A KEGG organism pathway
Organism: Lactiplantibacillus plantarum B21 (Prokaryotes > Bacteria > Bacilli > Lactiplantibacillus)
The steps and any description are KEGG's general ones. This genome's genes are matched to them by orthology.

[Reaction sequence 1]
1. D-Glucose 1-phosphate => dTDP-glucose. dTTP + D-Glucose 1-phosphate <=> Diphosphate + dTDP-glucose (R02328, EC 2.7.7.24). Catalysed by glucose-1-phosphate thymidylyltransferase: SH83_04955, SH83_05035.
2. dTDP-glucose => dTDP-4-oxo-6-deoxy-D-glucose. dTDP-glucose <=> dTDP-4-oxo-6-deoxy-D-glucose + H2O (R06513, EC 4.2.1.46). Catalysed by dTDP-glucose 4,6-dehydratase: SH83_04965.
3. dTDP-4-oxo-6-deoxy-D-glucose <=> dTDP-4-dehydro-beta-L-rhamnose (R06514, EC 5.1.3.13). Catalysed by dTDP-4-dehydrorhamnose 3,5-epimerase: SH83_04960.
4. dTDP-4-dehydro-beta-L-rhamnose => dTDP-L-rhamnose. dTDP-L-rhamnose + NADP+ <=> dTDP-4-dehydro-beta-L-rhamnose + NADPH + H+ (R02777, EC 1.1.1.133). Catalysed by dTDP-4-dehydrorhamnose reductase: SH83_04970.

The pathway described above: Polyketide sugar unit biosynthesis - Lactiplantibacillus plantarum B21
KEGG pathway lpb00523
Class: Metabolism > Metabolism of terpenoids and polyketides

[Modules complete in this genome]
* dTDP-L-Rha biosynthesis, Glc-1P => dTDP-L-Rha (M00793)
